m9-EX_glc__D_e10.0-EX_thr__L_e6.67Context_Model (extrevaro/e-merlin): genome-scale metabolic model of Escherichia coli str. K-12 substr. MG1655
File m9-EX_glc__D_e10.0-EX_thr__L_e6.67Context_Model.xml in the GitHub repository extrevaro/e-merlin.

The model has 1488 reactions, 1805 metabolites and 1079 genes. Metabolites by compartment: cytosol 1039, periplasm 442, extracellular space 324.
The model file names no subsystems; reactions are grouped by the subsystem or pathway that their identifiers have in BiGG, VMH, KEGG or MetaCyc, so a group may be only a fragment of its pathway.

Subsystems (reactions, genes):
- Transport, Outer Membrane Porin: 270, 7
- Transport, Inner Membrane: 178, 166
- Cofactor and Prosthetic Group Biosynthesis: 164, 155
- Alternate Carbon Metabolism: 149, 153
- Glycerophospholipid metabolism: 107, 17
- Nucleotide Salvage Pathway: 82, 50
- Cell Envelope Biosynthesis: 54, 38
- Inorganic Ion Transport and Metabolism: 45, 61
- Lipopolysaccharide Biosynthesis / Recycling: 44, 45
- Oxidative Phosphorylation: 42, 93
- Membrane Lipid Metabolism: 35, 12
- Arginine and proline metabolism: 32, 35
- Exchange and demand reactions: 26, 0
- Tyrosine, Tryptophan, and Phenylalanine Metabolism: 23, 24
- Murein Recycling: 21, 15
- Purine and Pyrimidine Biosynthesis: 21, 19
- Glycolysis / Gluconeogenesis: 17, 26
- Valine, leucine, and isoleucine metabolism: 16, 15
- Threonine and Lysine Metabolism: 15, 17
- Nitrogen metabolism: 12, 18
- Pentose phosphate pathway: 12, 15
- Murein Biosynthesis: 12, 10
- Methionine Metabolism: 11, 10
- Cysteine Metabolism: 11, 22
- Citric Acid Cycle: 10, 17
- Histidine metabolism: 10, 9
- Pyruvate metabolism: 9, 38
- Glycine and Serine Metabolism: 9, 11
- Alanine and Aspartate Metabolism: 8, 10
- Folate Metabolism: 6, 8
- Methylglyoxal Metabolism: 5, 6
- Glutamate metabolism: 5, 9
- Intracellular demand: 4, 0
- Glyoxylate Metabolism: 4, 4
- tRNA charging: 4, 3
- Anaplerotic Reactions: 4, 5
- Biomass and maintenance functions: 3, 2
- Reactions with no subsystem: 3, 6
- Transport, Outer Membrane: 2, 7
- Iron uptake and metabolism: 1, 3
- Butanoate metabolism: 1, 2
- Selenoamino acid metabolism: 1, 1

Biomass reaction E. coli biomass objective function (iJO1366) - WT - with 53.95 GAM estimate: 0.000223 10-Formyltetrahydrofolate [cytosol] + 0.000223 2-Demethylmenaquinol 8 [cytosol] + 2.5e-05 [2Fe-2S] iron-sulfur cluster [cytosol] + 0.000248 [4Fe-4S] iron-sulfur cluster [cytosol] + 0.000223 5-Methyltetrahydrofolate [cytosol] + 0.000279 Acetyl-CoA [cytosol] + 0.000223 Adenosylcobalamin [cytosol] + 0.499149 L-Alanine [cytosol] + 0.000223 S-Adenosyl-L-methionine [cytosol] + 0.28742 L-Arginine [cytosol] + 0.234232 L-Asparagine [cytosol] + 0.234232 L-Aspartate [cytosol] + 54.12 ATP C10H12N5O13P3 [cytosol] + 0.000116 Bis-molybdopterin guanine dinucleotide [cytosol] + 2e-06 Biotin [cytosol] + 0.004952 Calcium [cytosol] + 0.000223 Chorismate [cytosol] + 0.004952 Chloride [cytosol] + 0.002944 Cardiolipin (tetrahexadecanoyl, n-C16:0) [periplasm] + 0.00229 Cardiolipin (tetrahexadec-9-enoyl, n-C16:1) [periplasm] + 0.00118 Cardiolipin (tetraoctadec-11-enoyl, n-C18:1) [periplasm] + 0.000168 Coenzyme A [cytosol] + 2.4e-05 Co2+ [cytosol] + 0.008151 Core oligosaccharide lipid A [extracellular space] + 0.129799 CTP C9H12N3O14P3 [cytosol] + 0.000674 Copper [cytosol] + 0.088988 L-Cysteine [cytosol] + 0.024805 DATP C10H12N5O12P3 [cytosol] + 0.025612 DCTP C9H12N3O13P3 [cytosol] + 0.025612 DGTP C10H12N5O13P3 [cytosol] + 0.024805 DTTP C10H13N2O14P3 [cytosol] + 0.000223 Enterochelin [cytosol] + 0.000223 Flavin adenine dinucleotide oxidized [cytosol] + 0.006388 Fe2+ [cytosol] + 0.007428 Iron (Fe3+) [cytosol] + 0.255712 L-Glutamine [cytosol] + 0.255712 L-Glutamate [cytosol] + 0.595297 Glycine [cytosol] + 0.154187 Glycogen C6H10O5 [cytosol] + 0.000223 Reduced glutathione [cytosol] + 0.209121 GTP C10H12N5O14P3 [cytosol] + 48.7529 H2O [cytosol] + 0.000223 Heme O C49H56FeN4O5 [cytosol] + 0.092056 L-Histidine [cytosol] + 0.282306 L-Isoleucine [cytosol] + 0.18569 Potassium [cytosol] + 0.437778 L-Leucine [cytosol] + 3e-06 Lipoate (protein bound) [cytosol] + 0.333448 L-Lysine [cytosol] + 3.1e-05 Malonyl CoA C24H33N7O19P3S [cytosol] + 0.149336 L-Methionine [cytosol] + 0.008253 Magnesium [cytosol] + 0.000223 5,10-Methylenetetrahydrofolate [cytosol] + 0.000658 Manganese [cytosol] + 7e-06 Molybdate [cytosol] + 7e-06 Molybdopterin cytosine dinucleotide [cytosol] + 7e-06 Molybdopterin guanine dinucleotide [cytosol] + 0.000223 Menaquinol 8 [cytosol] + 0.001345 Two linked disacharide tripeptide murein units (uncrosslinked, middle of chain) [periplasm] + 0.000605 Two disacharide linked murein units, tripeptide crosslinked tetrapeptide (A2pm->D-ala) (middle of chain) [periplasm] + 0.005381 Two linked disacharide tetrapeptide murein units (uncrosslinked, middle of chain) [periplasm] + 0.005448 Two disacharide linked murein units, tetrapeptide corsslinked tetrapeptide (A2pm->D-ala) (middle of chain) [periplasm] + 0.000673 Three disacharide linked murein units (tetrapeptide crosslinked tetrapeptide (A2pm->D-ala) & tetrapeptide corsslinked tetrapeptide (A2pm->D-ala)) (middle of chain) [periplasm] + 0.001787 Nicotinamide adenine dinucleotide [cytosol] + 4.5e-05 Nicotinamide adenine dinucleotide - reduced [cytosol] + 0.000112 Nicotinamide adenine dinucleotide phosphate [cytosol] + 0.000335 Nicotinamide adenine dinucleotide phosphate - reduced [cytosol] + 0.012379 Ammonium [cytosol] + 0.000307 Nickel [cytosol] + 0.012366 Phosphatidylethanolamine (dihexadecanoyl, n-C16:0) [cytosol] + 0.031798 Phosphatidylethanolamine (dihexadecanoyl, n-C16:0) [periplasm] + 0.009618 Phosphatidylethanolamine (dihexadec-9enoyl, n-C16:1) [cytosol] + 0.024732 Phosphatidylethanolamine (dihexadec-9enoyl, n-C16:1) [periplasm] + 0.004957 Phosphatidylethanolamine (dioctadec-11-enoyl, n-C18:1) [cytosol] + 0.012747 Phosphatidylethanolamine (dioctadec-11-enoyl, n-C18:1) [periplasm] + 0.005707 Phosphatidylglycerol (dihexadecanoyl, n-C16:0) [cytosol] + 0.004892 Phosphatidylglycerol (dihexadecanoyl, n-C16:0) [periplasm] + 0.004439 Phosphatidylglycerol (dihexadec-9-enoyl, n-C16:1) [cytosol] + 0.003805 Phosphatidylglycerol (dihexadec-9-enoyl, n-C16:1) [periplasm] + 0.002288 Phosphatidylglycerol (dioctadec-11-enoyl, n-C18:1) [cytosol] + 0.001961 Phosphatidylglycerol (dioctadec-11-enoyl, n-C18:1) [periplasm] + 0.180021 L-Phenylalanine [cytosol] + 0.000223 Protoheme C34H30FeN4O4 [cytosol] + 0.214798 L-Proline [cytosol] + 0.03327 Putrescine [cytosol] + 0.000223 Pyridoxal 5'-phosphate [cytosol] + 0.000223 Ubiquinol-8 [cytosol] + 0.000223 Riboflavin C17H20N4O6 [cytosol] + 0.209684 L-Serine [cytosol] + 0.000223 Siroheme C42H36FeN4O16 [cytosol] + 0.004126 Sulfate [cytosol] + 0.006744 Spermidine [cytosol] + 9.8e-05 Succinyl-CoA [cytosol] + 0.000223 5,6,7,8-Tetrahydrofolate [cytosol] + 0.000223 Thiamine diphosphate [cytosol] + 0.246506 L-Threonine [cytosol] + 0.055234 L-Tryptophan [cytosol] + 0.133993 L-Tyrosine [cytosol] + 5.5e-05 Undecaprenyl diphosphate [cytosol] + 0.140101 UTP C9H11N2O15P3 [cytosol] + 0.411184 L-Valine [cytosol] + 0.000324 Zinc [cytosol] => 53.95 ADP C10H12N5O10P2 [cytosol] + 53.95 H+ [cytosol] + 53.9459 Phosphate [cytosol] + 0.749831 Diphosphate [cytosol]